Exchange and demand reactions in [Clostridium] symbiosum (metagenomic species pangenome msp_0086)
Subsystem of Gut microbiome atlas model msp_0086, a genome-scale metabolic model of [Clostridium] symbiosum (metagenomic species pangenome msp_0086). It holds 149 reactions.

Boundary reactions, boundary, both ways: Cl-; Cu2+; Mg; Ca2+; H2; Fe2+; fe3; L-Alanine; L-Arginine; L-Asparagine; L-Aspartate; L-Cysteine; L-Glutamate; L-Glutamine; L-Histidine; L-Isoleucine; L-Leucine; L-Lysine; L-Methionine; L-Phenylalanine; L-Threonine; L-Tryptophan; L-Tyrosine; L-Valine; Glycine; L-Proline; Mn2+; Co2+; Folate; H+; Zn2+; L-Serine.
Boundary reactions, boundary, enters the system: Sulfate; Nitrite; Phosphate; D-Glucose; Adenosine; AMP; Deoxyadenosine; Deoxycytidine; Heme; HYXN; Inosine; LACT; L-Arabinose; Niacin; Pyridoxal; Riboflavin; Thymidine; Thyminose; Uracil; Uridine; D-Arabinose; PAN; D-Fructose; D-Mannose; beta D-Galactose; Starch.
Boundary reactions, boundary, leaves the system: NH3; H2O; Biomass; Butyrate; D-Lactate; Ethanol; Formate; L-Lactate; Propionate; CO2; Acetate; Succinate; (S,S)-2,3-Butanediol; H2S; Acetaldehyde; Choline; Acetoacetate; Formaldehyde; Fumarate; Isovaleric acid.
Boundary reactions, boundary, closed by default: O2; Allantoin; Amylotriose; BIOT; Cytidine; Cytosine; D-Alanine; Deoxyguanosine; Deoxyinosine; Deoxyuridine; D-Ribose; D-Serine; Glycerol; GSH; Guanine; Homocysteine; L-Inositol; Maltose; Ornithine; PPi; XAN; (R)-3-Hydroxybutanoate; 5'-Deoxyadenosine; BET; Calomide; Cbl; Citrate; Cys-Gly; Dulcose; Glycolaldehyde; Maltohexaose; Methanol; N-Acetyl-D-glucosamine; PM; Putrescine; Salicin; Sorbitol; Spermidine; Sucrose; Taurine; Thiamin; Ursin; Oxidized glutathione; Adenine; Nicotinamide; 4-Hydroxybenzoate; D-Glutamate; Nitrate; N-Acetyl-D-mannosamine; Siroheme; Menaquinone 7; 2-Demethylmenaquinone 8; Menaquinone 8; Ubiquinone-8; ABEE; Neu5Ac; indol; Nicotinamide ribonucleotide; 1,2-Diacyl-sn-glycerol dioctadecanoyl; Oxalate; D-Mannitol; L-Fucose; Arabinan; Melibiose; Linolenate; Amylose; Linoleate; Melitose; H2O2; NO; Sulfite.